A KEGG organism pathway
Organism: Phocaeicola salanitronis (Prokaryotes > Bacteria > Bacteroidota > Phocaeicola) (part 1 of 6)
Derived from the reference map by orthology, which does not show that the pathway is active here.

Reaction sequence 1:
1. Acetyl-[acyl-carrier protein] + Malonyl-[acyl-carrier protein] <=> Acetoacetyl-[acp]. Acetyl-[acyl-carrier protein] + Malonyl-[acyl-carrier protein] <=> Acetoacetyl-[acp] + CO2 + Acyl-carrier protein (R04355, EC 2.3.1.179, 2.3.1.41). Catalysed by 3-oxoacyl-[acyl-carrier-protein] synthase I: Bacsa_3278; 3-oxoacyl-[acyl-carrier-protein] synthase II: Bacsa_2234.
2. Acetoacetyl-[acp] <=> (3R)-3-Hydroxybutanoyl-[acyl-carrier protein]. (3R)-3-Hydroxybutanoyl-[acyl-carrier protein] + NADP+ <=> Acetoacetyl-[acp] + NADPH + H+ (R04533, EC 1.1.1.100). Catalysed by 3-oxoacyl-[acyl-carrier protein] reductase: Bacsa_2971, Bacsa_3283.
3. (3R)-3-Hydroxybutanoyl-[acyl-carrier protein] <=> But-2-enoyl-[acyl-carrier protein]. (3R)-3-Hydroxybutanoyl-[acyl-carrier protein] <=> But-2-enoyl-[acyl-carrier protein] + H2O (R04428, EC 4.2.1.59). Catalysed by 3-hydroxyacyl-[acyl-carrier-protein] dehydratase: Bacsa_3281; UDP-3-O-[3-hydroxymyristoyl] N-acetylglucosamine deacetylase / 3-hydroxyacyl-[acyl-carrier-protein] dehydratase: Bacsa_3386.
4. But-2-enoyl-[acyl-carrier protein] <=> Butyryl-[acp]. Butyryl-[acp] + NAD+ <=> But-2-enoyl-[acyl-carrier protein] + NADH + H+ (R04429, EC 1.3.1.9). Catalysed by enoyl-[acyl-carrier protein] reductase I: Bacsa_1662; enoyl-[acyl-carrier protein] reductase II: Bacsa_3602. Alternatively: Butyryl-[acp] + NADP+ <=> But-2-enoyl-[acyl-carrier protein] + NADPH + H+ (R04430, EC 1.3.1.10). Catalysed by enoyl-[acyl-carrier protein] reductase I: Bacsa_1662.
5. Butyryl-[acp] + Malonyl-[acyl-carrier protein] <=> 3-Oxohexanoyl-[acp]. Butyryl-[acp] + Malonyl-[acyl-carrier protein] <=> 3-Oxohexanoyl-[acp] + CO2 + Acyl-carrier protein (R04952, EC 2.3.1.179, 2.3.1.41). Catalysed by 3-oxoacyl-[acyl-carrier-protein] synthase I: Bacsa_3278; 3-oxoacyl-[acyl-carrier-protein] synthase II: Bacsa_2234.
6. 3-Oxohexanoyl-[acp] <=> (3R)-3-Hydroxyhexanoyl-[acyl-carrier protein]. (3R)-3-Hydroxyhexanoyl-[acyl-carrier protein] + NADP+ <=> 3-Oxohexanoyl-[acp] + NADPH + H+ (R04953, EC 1.1.1.100). Catalysed by 3-oxoacyl-[acyl-carrier protein] reductase: Bacsa_2971, Bacsa_3283.
7. (3R)-3-Hydroxyhexanoyl-[acyl-carrier protein] <=> trans-Hex-2-enoyl-[acp]. (3R)-3-Hydroxyhexanoyl-[acyl-carrier protein] <=> trans-Hex-2-enoyl-[acp] + H2O (R04954, EC 4.2.1.59). Catalysed by 3-hydroxyacyl-[acyl-carrier-protein] dehydratase: Bacsa_3281; UDP-3-O-[3-hydroxymyristoyl] N-acetylglucosamine deacetylase / 3-hydroxyacyl-[acyl-carrier-protein] dehydratase: Bacsa_3386.
8. trans-Hex-2-enoyl-[acp] <=> Hexanoyl-[acp]. Hexanoyl-[acp] + NAD+ <=> trans-Hex-2-enoyl-[acp] + NADH + H+ (R04955, EC 1.3.1.9). Catalysed by enoyl-[acyl-carrier protein] reductase I: Bacsa_1662; enoyl-[acyl-carrier protein] reductase II: Bacsa_3602. Alternatively: Hexanoyl-[acp] + NADP+ <=> trans-Hex-2-enoyl-[acp] + NADPH + H+ (R04956, EC 1.3.1.10). Catalysed by enoyl-[acyl-carrier protein] reductase I: Bacsa_1662.
9. Hexanoyl-[acp] + Malonyl-[acyl-carrier protein] <=> 3-Oxooctanoyl-[acp]. Hexanoyl-[acp] + Malonyl-[acyl-carrier protein] <=> 3-Oxooctanoyl-[acp] + CO2 + Acyl-carrier protein (R04957, EC 2.3.1.179, 2.3.1.41). Catalysed by 3-oxoacyl-[acyl-carrier-protein] synthase I: Bacsa_3278; 3-oxoacyl-[acyl-carrier-protein] synthase II: Bacsa_2234.
10. 3-Oxooctanoyl-[acp] <=> (3R)-3-Hydroxyoctanoyl-[acyl-carrier protein]. (3R)-3-Hydroxyoctanoyl-[acyl-carrier protein] + NADP+ <=> 3-Oxooctanoyl-[acp] + NADPH + H+ (R04536, EC 1.1.1.100). Catalysed by 3-oxoacyl-[acyl-carrier protein] reductase: Bacsa_2971, Bacsa_3283.
11. (3R)-3-Hydroxyoctanoyl-[acyl-carrier protein] <=> trans-Oct-2-enoyl-[acp]. (3R)-3-Hydroxyoctanoyl-[acyl-carrier protein] <=> trans-Oct-2-enoyl-[acp] + H2O (R04537, EC 4.2.1.59). Catalysed by 3-hydroxyacyl-[acyl-carrier-protein] dehydratase: Bacsa_3281; UDP-3-O-[3-hydroxymyristoyl] N-acetylglucosamine deacetylase / 3-hydroxyacyl-[acyl-carrier-protein] dehydratase: Bacsa_3386.
12. trans-Oct-2-enoyl-[acp] <=> Octanoyl-[acp]. Octanoyl-[acp] + NAD+ <=> trans-Oct-2-enoyl-[acp] + NADH + H+ (R04958, EC 1.3.1.9). Catalysed by enoyl-[acyl-carrier protein] reductase I: Bacsa_1662; enoyl-[acyl-carrier protein] reductase II: Bacsa_3602. Alternatively: Octanoyl-[acp] + NADP+ <=> trans-Oct-2-enoyl-[acp] + NADPH + H+ (R04959, EC 1.3.1.10). Catalysed by enoyl-[acyl-carrier protein] reductase I: Bacsa_1662.
13. Octanoyl-[acp] + Malonyl-[acyl-carrier protein] <=> 3-Oxodecanoyl-[acp]. Octanoyl-[acp] + Malonyl-[acyl-carrier protein] <=> 3-Oxodecanoyl-[acp] + CO2 + Acyl-carrier protein (R04960, EC 2.3.1.179, 2.3.1.41). Catalysed by 3-oxoacyl-[acyl-carrier-protein] synthase I: Bacsa_3278; 3-oxoacyl-[acyl-carrier-protein] synthase II: Bacsa_2234.
14. 3-Oxodecanoyl-[acp] <=> (3R)-3-Hydroxydecanoyl-[acyl-carrier protein]. (3R)-3-Hydroxydecanoyl-[acyl-carrier protein] + NADP+ <=> 3-Oxodecanoyl-[acp] + NADPH (R04534, EC 1.1.1.100). Catalysed by 3-oxoacyl-[acyl-carrier protein] reductase: Bacsa_2971, Bacsa_3283.
15. (3R)-3-Hydroxydecanoyl-[acyl-carrier protein] <=> trans-Dec-2-enoyl-[acp]. (3R)-3-Hydroxydecanoyl-[acyl-carrier protein] <=> trans-Dec-2-enoyl-[acp] + H2O (R04535, EC 4.2.1.59). Catalysed by 3-hydroxyacyl-[acyl-carrier-protein] dehydratase: Bacsa_3281; UDP-3-O-[3-hydroxymyristoyl] N-acetylglucosamine deacetylase / 3-hydroxyacyl-[acyl-carrier-protein] dehydratase: Bacsa_3386.
16. trans-Dec-2-enoyl-[acp] <=> Decanoyl-[acp]. Decanoyl-[acp] + NAD+ <=> trans-Dec-2-enoyl-[acp] + NADH + H+ (R04961, EC 1.3.1.9). Catalysed by enoyl-[acyl-carrier protein] reductase I: Bacsa_1662; enoyl-[acyl-carrier protein] reductase II: Bacsa_3602. Alternatively: Decanoyl-[acp] + NADP+ <=> trans-Dec-2-enoyl-[acp] + NADPH + H+ (R04962, EC 1.3.1.10). Catalysed by enoyl-[acyl-carrier protein] reductase I: Bacsa_1662.
17. Decanoyl-[acp] + Malonyl-[acyl-carrier protein] <=> 3-Oxododecanoyl-[acp]. Decanoyl-[acp] + Malonyl-[acyl-carrier protein] <=> 3-Oxododecanoyl-[acp] + CO2 + Acyl-carrier protein (R04963, EC 2.3.1.179, 2.3.1.41). Catalysed by 3-oxoacyl-[acyl-carrier-protein] synthase I: Bacsa_3278; 3-oxoacyl-[acyl-carrier-protein] synthase II: Bacsa_2234.
18. 3-Oxododecanoyl-[acp] <=> (3R)-3-Hydroxydodecanoyl-[acyl-carrier protein]. (3R)-3-Hydroxydodecanoyl-[acyl-carrier protein] + NADP+ <=> 3-Oxododecanoyl-[acp] + NADPH + H+ (R04964, EC 1.1.1.100). Catalysed by 3-oxoacyl-[acyl-carrier protein] reductase: Bacsa_2971, Bacsa_3283.
19. (3R)-3-Hydroxydodecanoyl-[acyl-carrier protein] <=> trans-Dodec-2-enoyl-[acp]. (3R)-3-Hydroxydodecanoyl-[acyl-carrier protein] <=> trans-Dodec-2-enoyl-[acp] + H2O (R04965, EC 4.2.1.59). Catalysed by 3-hydroxyacyl-[acyl-carrier-protein] dehydratase: Bacsa_3281; UDP-3-O-[3-hydroxymyristoyl] N-acetylglucosamine deacetylase / 3-hydroxyacyl-[acyl-carrier-protein] dehydratase: Bacsa_3386.
20. trans-Dodec-2-enoyl-[acp] <=> Dodecanoyl-[acyl-carrier protein]. Dodecanoyl-[acyl-carrier protein] + NAD+ <=> trans-Dodec-2-enoyl-[acp] + NADH + H+ (R04724, EC 1.3.1.9). Catalysed by enoyl-[acyl-carrier protein] reductase I: Bacsa_1662; enoyl-[acyl-carrier protein] reductase II: Bacsa_3602. Alternatively: Dodecanoyl-[acyl-carrier protein] + NADP+ <=> trans-Dodec-2-enoyl-[acp] + NADPH + H+ (R04725, EC 1.3.1.10). Catalysed by enoyl-[acyl-carrier protein] reductase I: Bacsa_1662.
21. Dodecanoyl-[acyl-carrier protein] + Malonyl-[acyl-carrier protein] <=> 3-Oxotetradecanoyl-[acp]. Dodecanoyl-[acyl-carrier protein] + Malonyl-[acyl-carrier protein] <=> 3-Oxotetradecanoyl-[acp] + CO2 + Acyl-carrier protein (R04726, EC 2.3.1.179, 2.3.1.41). Catalysed by 3-oxoacyl-[acyl-carrier-protein] synthase I: Bacsa_3278; 3-oxoacyl-[acyl-carrier-protein] synthase II: Bacsa_2234.
22. 3-Oxotetradecanoyl-[acp] <=> (3R)-3-Hydroxytetradecanoyl-[acyl-carrier protein]. (3R)-3-Hydroxytetradecanoyl-[acyl-carrier protein] + NADP+ <=> 3-Oxotetradecanoyl-[acp] + NADPH + H+ (R04566, EC 1.1.1.100). Catalysed by 3-oxoacyl-[acyl-carrier protein] reductase: Bacsa_2971, Bacsa_3283.
23. (3R)-3-Hydroxytetradecanoyl-[acyl-carrier protein] <=> trans-Tetradec-2-enoyl-[acp]. (3R)-3-Hydroxytetradecanoyl-[acyl-carrier protein] <=> trans-Tetradec-2-enoyl-[acp] + H2O (R04568, EC 4.2.1.59). Catalysed by 3-hydroxyacyl-[acyl-carrier-protein] dehydratase: Bacsa_3281; UDP-3-O-[3-hydroxymyristoyl] N-acetylglucosamine deacetylase / 3-hydroxyacyl-[acyl-carrier-protein] dehydratase: Bacsa_3386.
24. trans-Tetradec-2-enoyl-[acp] <=> Tetradecanoyl-[acp]. Tetradecanoyl-[acp] + NAD+ <=> trans-Tetradec-2-enoyl-[acp] + NADH + H+ (R04966, EC 1.3.1.9). Catalysed by enoyl-[acyl-carrier protein] reductase I: Bacsa_1662; enoyl-[acyl-carrier protein] reductase II: Bacsa_3602. Alternatively: Tetradecanoyl-[acp] + NADP+ <=> trans-Tetradec-2-enoyl-[acp] + NADPH + H+ (R04967, EC 1.3.1.10). Catalysed by enoyl-[acyl-carrier protein] reductase I: Bacsa_1662.
25. Tetradecanoyl-[acp] + Malonyl-[acyl-carrier protein] <=> 3-Oxohexadecanoyl-[acp]. Tetradecanoyl-[acp] + Malonyl-[acyl-carrier protein] <=> 3-Oxohexadecanoyl-[acp] + CO2 + Acyl-carrier protein (R04968, EC 2.3.1.179, 2.3.1.41). Catalysed by 3-oxoacyl-[acyl-carrier-protein] synthase I: Bacsa_3278; 3-oxoacyl-[acyl-carrier-protein] synthase II: Bacsa_2234.
26. 3-Oxohexadecanoyl-[acp] <=> (3R)-3-Hydroxypalmitoyl-[acyl-carrier protein]. (3R)-3-Hydroxypalmitoyl-[acyl-carrier protein] + NADP+ <=> 3-Oxohexadecanoyl-[acp] + NADPH + H+ (R04543, EC 1.1.1.100). Catalysed by 3-oxoacyl-[acyl-carrier protein] reductase: Bacsa_2971, Bacsa_3283.
27. (3R)-3-Hydroxypalmitoyl-[acyl-carrier protein] <=> trans-Hexadec-2-enoyl-[acp]. (3R)-3-Hydroxypalmitoyl-[acyl-carrier protein] <=> trans-Hexadec-2-enoyl-[acp] + H2O (R04544, EC 4.2.1.59). Catalysed by 3-hydroxyacyl-[acyl-carrier-protein] dehydratase: Bacsa_3281; UDP-3-O-[3-hydroxymyristoyl] N-acetylglucosamine deacetylase / 3-hydroxyacyl-[acyl-carrier-protein] dehydratase: Bacsa_3386.
28. trans-Hexadec-2-enoyl-[acp] <=> Hexadecanoyl-[acp]. Hexadecanoyl-[acp] + NAD+ <=> trans-Hexadec-2-enoyl-[acp] + NADH + H+ (R04969, EC 1.3.1.9). Catalysed by enoyl-[acyl-carrier protein] reductase I: Bacsa_1662; enoyl-[acyl-carrier protein] reductase II: Bacsa_3602. Alternatively: Hexadecanoyl-[acp] + NADP+ <=> trans-Hexadec-2-enoyl-[acp] + NADPH + H+ (R04970, EC 1.3.1.10). Catalysed by enoyl-[acyl-carrier protein] reductase I: Bacsa_1662.

Reaction sequence 2 (genes listed for only part of it):
1. GTP <=> Formamidopyrimidine nucleoside triphosphate. GTP + H2O <=> Formamidopyrimidine nucleoside triphosphate (R00428, EC 3.5.4.16). Catalysed by GTP cyclohydrolase IA: Bacsa_2492.
2. Formamidopyrimidine nucleoside triphosphate <=> 2,5-Diaminopyrimidine nucleoside triphosphate. Formamidopyrimidine nucleoside triphosphate + H2O <=> 2,5-Diaminopyrimidine nucleoside triphosphate + Formate (R05046, EC 3.5.4.16). Catalysed by GTP cyclohydrolase IA: Bacsa_2492.
3. 2,5-Diaminopyrimidine nucleoside triphosphate <=> 2,5-Diamino-6-(5'-triphosphoryl-3',4'-trihydroxy-2'-oxopentyl)-amino-4-oxopyrimidine (R05048, EC 3.5.4.16). Catalysed by GTP cyclohydrolase IA: Bacsa_2492.
4. 2,5-Diamino-6-(5'-triphosphoryl-3',4'-trihydroxy-2'-oxopentyl)-amino-4-oxopyrimidine <=> 7,8-Dihydroneopterin 3'-triphosphate. 7,8-Dihydroneopterin 3'-triphosphate + H2O <=> 2,5-Diamino-6-(5'-triphosphoryl-3',4'-trihydroxy-2'-oxopentyl)-amino-4-oxopyrimidine (R04639, EC 3.5.4.16). Catalysed by GTP cyclohydrolase IA: Bacsa_2492.
5. 7,8-Dihydroneopterin 3'-triphosphate <=> Dihydroneopterin phosphate. Reaction R04638. No gene is listed for this step.
6. Dihydroneopterin phosphate <=> 7,8-Dihydroneopterin. Reaction R04621. No gene is listed for this step.
  Alternative to steps 5-6: 7,8-Dihydroneopterin 3'-triphosphate <=> 7,8-Dihydroneopterin. 7,8-Dihydroneopterin 3'-triphosphate + 3 H2O <=> 7,8-Dihydroneopterin + 3 Orthophosphate (R04620, EC 3.1.3.1). Catalysed by alkaline phosphatase: Bacsa_2044.
7. 7,8-Dihydroneopterin <=> 6-(Hydroxymethyl)-7,8-dihydropterin. 7,8-Dihydroneopterin <=> Glycolaldehyde + 6-(Hydroxymethyl)-7,8-dihydropterin (R03504, EC 4.1.2.25). Catalysed by 7,8-dihydroneopterin aldolase/epimerase/oxygenase: Bacsa_0106.
8. 6-(Hydroxymethyl)-7,8-dihydropterin <=> 6-Hydroxymethyl-7,8-dihydropterin diphosphate. ATP + 6-(Hydroxymethyl)-7,8-dihydropterin <=> AMP + 6-Hydroxymethyl-7,8-dihydropterin diphosphate (R03503, EC 2.7.6.3). Catalysed by 2-amino-4-hydroxy-6-hydroxymethyldihydropteridine diphosphokinase: Bacsa_0622, Bacsa_2307.
9. From the product of step 7: 6-(Hydroxymethyl)-7,8-dihydropterin <=> Dihydropteroate. 6-(Hydroxymethyl)-7,8-dihydropterin + 4-Aminobenzoate <=> Dihydropteroate + H2O (R03066, EC 2.5.1.15). Catalysed by dihydropteroate synthase: Bacsa_1485.
10. From the product of step 8: 6-Hydroxymethyl-7,8-dihydropterin diphosphate <=> Dihydropteroate. 6-Hydroxymethyl-7,8-dihydropterin diphosphate + 4-Aminobenzoate <=> Diphosphate + Dihydropteroate (R03067, EC 2.5.1.15). Catalysed by dihydropteroate synthase: Bacsa_1485.
11. Dihydropteroate <=> Dihydrofolate. ATP + Dihydropteroate + L-Glutamate <=> ADP + Orthophosphate + Dihydrofolate (R02237, EC 6.3.2.12, 6.3.2.17). Catalysed by dihydrofolate synthase / folylpolyglutamate synthase: Bacsa_0917.
12. Dihydrofolate <=> Tetrahydrofolate. Tetrahydrofolate + NAD+ <=> Dihydrofolate + NADH + H+ (R00936, EC 1.5.1.3). Catalysed by dihydrofolate reductase: Bacsa_1259. Alternatively: Tetrahydrofolate + NADP+ <=> Dihydrofolate + NADPH + H+ (R00939, EC 1.5.1.3). Catalysed by dihydrofolate reductase: Bacsa_1259.

Reaction sequence 3:
1. Pyruvate <=> (S)-2-Acetolactate. (S)-2-Acetolactate + CO2 <=> 2 Pyruvate (R00226, EC 2.2.1.6). Catalysed by acetolactate synthase I/II/III large subunit: Bacsa_0838, Bacsa_1841; acetolactate synthase I/III small subunit: Bacsa_0837.
2. (S)-2-Acetolactate <=> 3-Hydroxy-3-methyl-2-oxobutanoic acid (R05071, EC 1.1.1.86). Catalysed by ketol-acid reductoisomerase: Bacsa_0835.
3. 3-Hydroxy-3-methyl-2-oxobutanoic acid => (R)-2,3-Dihydroxy-3-methylbutanoate. (R)-2,3-Dihydroxy-3-methylbutanoate + NADP+ <=> 3-Hydroxy-3-methyl-2-oxobutanoic acid + NADPH + H+ (R04440, EC 1.1.1.86). Catalysed by ketol-acid reductoisomerase: Bacsa_0835.
  Alternative to steps 2-3: (S)-2-Acetolactate => (R)-2,3-Dihydroxy-3-methylbutanoate. (R)-2,3-Dihydroxy-3-methylbutanoate + NADP+ <=> (S)-2-Acetolactate + NADPH + H+ (R04439, EC 1.1.1.86). Catalysed by ketol-acid reductoisomerase: Bacsa_0835.
4. (R)-2,3-Dihydroxy-3-methylbutanoate <=> 3-Methyl-2-oxobutanoic acid. (R)-2,3-Dihydroxy-3-methylbutanoate <=> 3-Methyl-2-oxobutanoic acid + H2O (R04441, EC 4.2.1.9). Catalysed by dihydroxy-acid dehydratase: Bacsa_0839.
5. 3-Methyl-2-oxobutanoic acid <=> L-Valine. L-Valine + 2-Oxoglutarate <=> 3-Methyl-2-oxobutanoic acid + L-Glutamate (R01214, EC 2.6.1.42). Catalysed by branched-chain amino acid aminotransferase: Bacsa_3322.
6. New starting compound: 2-Oxobutanoate <=> (S)-2-Aceto-2-hydroxybutanoate. Pyruvate + 2-Oxobutanoate <=> (S)-2-Aceto-2-hydroxybutanoate + CO2 (R08648, EC 2.2.1.6). Catalysed by acetolactate synthase I/II/III large subunit: Bacsa_0838, Bacsa_1841; acetolactate synthase I/III small subunit: Bacsa_0837.
7. (S)-2-Aceto-2-hydroxybutanoate <=> (R)-3-Hydroxy-3-methyl-2-oxopentanoate (R05069, EC 1.1.1.86). Catalysed by ketol-acid reductoisomerase: Bacsa_0835.
8. (R)-3-Hydroxy-3-methyl-2-oxopentanoate => (R)-2,3-Dihydroxy-3-methylpentanoate. (R)-2,3-Dihydroxy-3-methylpentanoate + NADP+ <=> (R)-3-Hydroxy-3-methyl-2-oxopentanoate + NADPH + H+ (R05068, EC 1.1.1.86). Catalysed by ketol-acid reductoisomerase: Bacsa_0835.
9. (R)-2,3-Dihydroxy-3-methylpentanoate <=> (S)-3-Methyl-2-oxopentanoic acid. (R)-2,3-Dihydroxy-3-methylpentanoate <=> (S)-3-Methyl-2-oxopentanoic acid + H2O (R05070, EC 4.2.1.9). Catalysed by dihydroxy-acid dehydratase: Bacsa_0839.
10. (S)-3-Methyl-2-oxopentanoic acid <=> L-Isoleucine. L-Isoleucine + 2-Oxoglutarate <=> (S)-3-Methyl-2-oxopentanoic acid + L-Glutamate (R02199, EC 2.6.1.42). Catalysed by branched-chain amino acid aminotransferase: Bacsa_3322.

Reaction sequence 4:
1. 5-Phospho-alpha-D-ribose 1-diphosphate <=> 1-(5-Phospho-D-ribosyl)-ATP. 1-(5-Phospho-D-ribosyl)-ATP + Diphosphate <=> ATP + 5-Phospho-alpha-D-ribose 1-diphosphate (R01071, EC 2.4.2.17). Catalysed by ATP phosphoribosyltransferase: Bacsa_1545.
2. 1-(5-Phospho-D-ribosyl)-ATP <=> Phosphoribosyl-AMP. 1-(5-Phospho-D-ribosyl)-ATP + H2O <=> Phosphoribosyl-AMP + Diphosphate (R04035, EC 3.6.1.31). Catalysed by phosphoribosyl-AMP cyclohydrolase / phosphoribosyl-ATP pyrophosphohydrolase: Bacsa_0943.
3. Phosphoribosyl-AMP <=> 5-(5-Phospho-D-ribosylaminoformimino)-1-(5-phosphoribosyl)-imidazole-4-carboxamide. Phosphoribosyl-AMP + H2O <=> 5-(5-Phospho-D-ribosylaminoformimino)-1-(5-phosphoribosyl)-imidazole-4-carboxamide (R04037, EC 3.5.4.19). Catalysed by phosphoribosyl-AMP cyclohydrolase / phosphoribosyl-ATP pyrophosphohydrolase: Bacsa_0943.
4. 5-(5-Phospho-D-ribosylaminoformimino)-1-(5-phosphoribosyl)-imidazole-4-carboxamide <=> N-(5'-Phospho-D-1'-ribulosylformimino)-5-amino-1-(5''-phospho-D-ribosyl)-4-imidazolecarboxamide (R04640, EC 5.3.1.16). Catalysed by phosphoribosylformimino-5-aminoimidazole carboxamide ribotide isomerase: Bacsa_0941.
5. N-(5'-Phospho-D-1'-ribulosylformimino)-5-amino-1-(5''-phospho-D-ribosyl)-4-imidazolecarboxamide <=> D-erythro-1-(Imidazol-4-yl)glycerol 3-phosphate. N-(5'-Phospho-D-1'-ribulosylformimino)-5-amino-1-(5''-phospho-D-ribosyl)-4-imidazolecarboxamide + L-Glutamine <=> D-erythro-1-(Imidazol-4-yl)glycerol 3-phosphate + 1-(5'-Phosphoribosyl)-5-amino-4-imidazolecarboxamide + L-Glutamate (R04558, EC 4.3.2.10). Catalysed by imidazole glycerol-phosphate synthase subunit HisF: Bacsa_0942; imidazole glycerol-phosphate synthase subunit HisH: Bacsa_0940.
6. D-erythro-1-(Imidazol-4-yl)glycerol 3-phosphate <=> 3-(Imidazol-4-yl)-2-oxopropyl phosphate. D-erythro-1-(Imidazol-4-yl)glycerol 3-phosphate <=> 3-(Imidazol-4-yl)-2-oxopropyl phosphate + H2O (R03457, EC 4.2.1.19). Catalysed by imidazoleglycerol-phosphate dehydratase / histidinol-phosphatase: Bacsa_1548.
7. 3-(Imidazol-4-yl)-2-oxopropyl phosphate <=> L-Histidinol phosphate. L-Histidinol phosphate + 2-Oxoglutarate <=> 3-(Imidazol-4-yl)-2-oxopropyl phosphate + L-Glutamate (R03243, EC 2.6.1.9). Catalysed by histidinol-phosphate aminotransferase: Bacsa_1547.
8. L-Histidinol phosphate <=> L-Histidinol. L-Histidinol phosphate + H2O <=> L-Histidinol + Orthophosphate (R03013, EC 3.1.3.15). Catalysed by imidazoleglycerol-phosphate dehydratase / histidinol-phosphatase: Bacsa_1548.
9. L-Histidinol <=> L-Histidinal. L-Histidinol + NAD+ <=> L-Histidinal + NADH + H+ (R03012, EC 1.1.1.23). Catalysed by histidinol dehydrogenase: Bacsa_1546.
10. L-Histidinal <=> L-Histidine. L-Histidinal + H2O + NAD+ <=> L-Histidine + NADH + H+ (R01163, EC 1.1.1.23). Catalysed by histidinol dehydrogenase: Bacsa_1546.

Reaction sequence 5:
1. alpha-D-Glucose <=> alpha-D-Glucose 6-phosphate. ATP + alpha-D-Glucose <=> ADP + alpha-D-Glucose 6-phosphate (R01786, EC 2.7.1.2). Catalysed by glucokinase: Bacsa_3062.
2. alpha-D-Glucose 6-phosphate <=> D-Fructose 6-phosphate (R13199, EC 5.3.1.9). Catalysed by glucose-6-phosphate isomerase: Bacsa_0190.
3. D-Fructose 6-phosphate <=> D-Fructose 1,6-bisphosphate. ATP + D-Fructose 6-phosphate <=> ADP + D-Fructose 1,6-bisphosphate (R00756, EC 2.7.1.11). Catalysed by 6-phosphofructokinase 1: Bacsa_3294, Bacsa_3339; ATP-dependent phosphofructokinase / diphosphate-dependent phosphofructokinase: Bacsa_2361.
4. D-Fructose 1,6-bisphosphate <=> Glycerone phosphate + D-Glyceraldehyde 3-phosphate (R01068, EC 4.1.2.13). Catalysed by fructose-bisphosphate aldolase, class II: Bacsa_1888.
5. Glycerone phosphate <=> D-Glyceraldehyde 3-phosphate. D-Glyceraldehyde 3-phosphate <=> Glycerone phosphate (R01015, EC 5.3.1.1). Catalysed by triosephosphate isomerase (TIM): Bacsa_2490.
6. D-Glyceraldehyde 3-phosphate <=> 3-Phospho-D-glyceroyl phosphate. D-Glyceraldehyde 3-phosphate + Orthophosphate + NAD+ <=> 3-Phospho-D-glyceroyl phosphate + NADH + H+ (R01061, EC 1.2.1.12). Catalysed by glyceraldehyde 3-phosphate dehydrogenase (phosphorylating): Bacsa_1440.
7. 3-Phospho-D-glyceroyl phosphate <=> 3-Phospho-D-glycerate. ATP + 3-Phospho-D-glycerate <=> ADP + 3-Phospho-D-glyceroyl phosphate (R01512, EC 2.7.2.3). Catalysed by phosphoglycerate kinase: Bacsa_0031.
8. 3-Phospho-D-glycerate <=> 2-Phospho-D-glycerate. 2-Phospho-D-glycerate <=> 3-Phospho-D-glycerate (R01518, EC 5.4.2.12). Catalysed by 2,3-bisphosphoglycerate-independent phosphoglycerate mutase: Bacsa_1606; 2,3-bisphosphoglycerate-independent phosphoglycerate mutase: Bacsa_1379.
9. 2-Phospho-D-glycerate <=> Phosphoenolpyruvate. 2-Phospho-D-glycerate <=> Phosphoenolpyruvate + H2O (R00658, EC 4.2.1.11). Catalysed by enolase 1/2/3: Bacsa_2268.
10. Phosphoenolpyruvate <=> Pyruvate. ATP + Pyruvate <=> ADP + Phosphoenolpyruvate (R00200, EC 2.7.1.40). Catalysed by pyruvate kinase: Bacsa_2452.

Reaction sequence 6:
1. Malonyl-[acyl-carrier protein] <=> Malonyl-[acp] methyl ester. S-Adenosyl-L-methionine + Malonyl-[acyl-carrier protein] <=> S-Adenosyl-L-homocysteine + Malonyl-[acp] methyl ester (R09543, EC 2.1.1.197). Catalysed by malonyl-CoA O-methyltransferase: Bacsa_2830.
2. Malonyl-[acp] methyl ester <=> 3-Ketoglutaryl-[acp] methyl ester. Malonyl-[acp] methyl ester + Malonyl-[acyl-carrier protein] <=> 3-Ketoglutaryl-[acp] methyl ester + CO2 + Acyl-carrier protein (R10115, EC 2.3.1.179, 2.3.1.41). Catalysed by 3-oxoacyl-[acyl-carrier-protein] synthase I: Bacsa_3278; 3-oxoacyl-[acyl-carrier-protein] synthase II: Bacsa_2234.
3. 3-Ketoglutaryl-[acp] methyl ester <=> 3-Hydroxyglutaryl-[acp] methyl ester. 3-Ketoglutaryl-[acp] methyl ester + NADPH + H+ <=> 3-Hydroxyglutaryl-[acp] methyl ester + NADP+ (R10116, EC 1.1.1.100). Catalysed by 3-oxoacyl-[acyl-carrier protein] reductase: Bacsa_2971, Bacsa_3283.
4. 3-Hydroxyglutaryl-[acp] methyl ester <=> Enoylglutaryl-[acp] methyl ester. 3-Hydroxyglutaryl-[acp] methyl ester <=> Enoylglutaryl-[acp] methyl ester + H2O (R10117, EC 4.2.1.59). Catalysed by 3-hydroxyacyl-[acyl-carrier-protein] dehydratase: Bacsa_3281.
5. Enoylglutaryl-[acp] methyl ester <=> Glutaryl-[acp] methyl ester. Enoylglutaryl-[acp] methyl ester + NADPH + H+ <=> Glutaryl-[acp] methyl ester + NADP+ (R10118, EC 1.3.1.10). Catalysed by enoyl-[acyl-carrier protein] reductase I: Bacsa_1662.
6. Glutaryl-[acp] methyl ester <=> 3-Ketopimeloyl-[acp] methyl ester. Glutaryl-[acp] methyl ester + Malonyl-[acyl-carrier protein] <=> 3-Ketopimeloyl-[acp] methyl ester + CO2 + Acyl-carrier protein (R10119, EC 2.3.1.179, 2.3.1.41). Catalysed by 3-oxoacyl-[acyl-carrier-protein] synthase I: Bacsa_3278; 3-oxoacyl-[acyl-carrier-protein] synthase II: Bacsa_2234.
7. 3-Ketopimeloyl-[acp] methyl ester <=> 3-Hydroxypimeloyl-[acp] methyl ester. 3-Ketopimeloyl-[acp] methyl ester + NADPH + H+ <=> 3-Hydroxypimeloyl-[acp] methyl ester + NADP+ (R10120, EC 1.1.1.100). Catalysed by 3-oxoacyl-[acyl-carrier protein] reductase: Bacsa_2971, Bacsa_3283.
8. 3-Hydroxypimeloyl-[acp] methyl ester <=> Enoylpimeloyl-[acp] methyl ester. 3-Hydroxypimeloyl-[acp] methyl ester <=> Enoylpimeloyl-[acp] methyl ester + H2O (R10121, EC 4.2.1.59). Catalysed by 3-hydroxyacyl-[acyl-carrier-protein] dehydratase: Bacsa_3281.
9. Enoylpimeloyl-[acp] methyl ester <=> Pimeloyl-[acyl-carrier protein] methyl ester. Enoylpimeloyl-[acp] methyl ester + NADPH + H+ <=> Pimeloyl-[acyl-carrier protein] methyl ester + NADP+ (R10122, EC 1.3.1.10). Catalysed by enoyl-[acyl-carrier protein] reductase I: Bacsa_1662.
10. Pimeloyl-[acyl-carrier protein] methyl ester <=> Pimeloyl-[acyl-carrier protein]. Pimeloyl-[acyl-carrier protein] methyl ester + H2O <=> Pimeloyl-[acyl-carrier protein] + Methanol (R09725, EC 3.1.1.85). Catalysed by pimeloyl-[acyl-carrier protein] methyl ester esterase: Bacsa_2829.

Reaction sequence 7:
1. GTP <=> 2,5-Diamino-6-(5-phospho-D-ribosylamino)pyrimidin-4(3H)-one. GTP + 4 H2O <=> Formate + 2,5-Diamino-6-(5-phospho-D-ribosylamino)pyrimidin-4(3H)-one + 2 Orthophosphate (R00425, EC 3.5.4.25). Catalysed by 3,4-dihydroxy 2-butanone 4-phosphate synthase / GTP cyclohydrolase II: Bacsa_3290.
2. 2,5-Diamino-6-(5-phospho-D-ribosylamino)pyrimidin-4(3H)-one <=> 5-Amino-6-(5'-phosphoribosylamino)uracil. 2,5-Diamino-6-(5-phospho-D-ribosylamino)pyrimidin-4(3H)-one + H2O <=> 5-Amino-6-(5'-phosphoribosylamino)uracil + Ammonia (R03459, EC 3.5.4.26). Catalysed by diaminohydroxyphosphoribosylaminopyrimidine deaminase / 5-amino-6-(5-phosphoribosylamino)uracil reductase: Bacsa_2084.
3. 5-Amino-6-(5'-phosphoribosylamino)uracil <=> 5-Amino-6-(5'-phospho-D-ribitylamino)uracil. 5-Amino-6-(5'-phospho-D-ribitylamino)uracil + NADP+ <=> 5-Amino-6-(5'-phosphoribosylamino)uracil + NADPH + H+ (R03458, EC 1.1.1.193). Catalysed by diaminohydroxyphosphoribosylaminopyrimidine deaminase / 5-amino-6-(5-phosphoribosylamino)uracil reductase: Bacsa_2084.
4. 5-Amino-6-(5'-phospho-D-ribitylamino)uracil <=> 5-Amino-6-(1-D-ribitylamino)uracil. 5-Amino-6-(5'-phospho-D-ribitylamino)uracil + H2O <=> 5-Amino-6-(1-D-ribitylamino)uracil + Orthophosphate (R07280, EC 3.1.3.104). Catalysed by FMN hydrolase / 5-amino-6-(5-phospho-D-ribitylamino)uracil phosphatase: Bacsa_0798; 5-amino-6-(5-phospho-D-ribitylamino)uracil phosphatase: Bacsa_0555.
5. New starting compound: D-Ribulose 5-phosphate <=> L-3,4-Dihydroxybutan-2-one 4-phosphate. D-Ribulose 5-phosphate <=> L-3,4-Dihydroxybutan-2-one 4-phosphate + Formate (R07281, EC 4.1.99.12). Catalysed by 3,4-dihydroxy 2-butanone 4-phosphate synthase / GTP cyclohydrolase II: Bacsa_3290.
6. 5-Amino-6-(1-D-ribitylamino)uracil + L-3,4-Dihydroxybutan-2-one 4-phosphate <=> 6,7-Dimethyl-8-(D-ribityl)lumazine. 5-Amino-6-(1-D-ribitylamino)uracil + L-3,4-Dihydroxybutan-2-one 4-phosphate <=> 6,7-Dimethyl-8-(D-ribityl)lumazine + 2 H2O + Orthophosphate (R04457, EC 2.5.1.78). Catalysed by 6,7-dimethyl-8-ribityllumazine synthase: Bacsa_0089.
7. 6,7-Dimethyl-8-(D-ribityl)lumazine <=> Riboflavin. 2 6,7-Dimethyl-8-(D-ribityl)lumazine <=> Riboflavin + 5-Amino-6-(1-D-ribitylamino)uracil (R00066, EC 2.5.1.9). Catalysed by riboflavin synthase: Bacsa_3537.
8. Riboflavin <=> FMN. ATP + Riboflavin <=> ADP + FMN (R00549, EC 2.7.1.26). Catalysed by riboflavin kinase / FMN adenylyltransferase: Bacsa_2128.
9. FMN <=> FAD. ATP + FMN <=> Diphosphate + FAD (R00161, EC 2.7.7.2). Catalysed by riboflavin kinase / FMN adenylyltransferase: Bacsa_2128.

Reaction sequence 8:
1. L-Aspartate <=> 4-Phospho-L-aspartate. ATP + L-Aspartate <=> ADP + 4-Phospho-L-aspartate (R00480, EC 2.7.2.4). Catalysed by aspartate kinase: Bacsa_0945; bifunctional aspartokinase / homoserine dehydrogenase 1: Bacsa_1380.
2. 4-Phospho-L-aspartate <=> L-Aspartate 4-semialdehyde. L-Aspartate 4-semialdehyde + Orthophosphate + NADP+ <=> 4-Phospho-L-aspartate + NADPH + H+ (R02291, EC 1.2.1.11). Catalysed by aspartate-semialdehyde dehydrogenase: Bacsa_3331.

This pathway is Metabolic pathways - Phocaeicola salanitronis.
KEGG pathway bsa01100
Class: Pathway map
